Pyruvate metabolism in Levilactobacillus brevis
Subsystem of Lactobacillus brevis strain JK09 (Tjmoutinho/Lactobacillus), a genome-scale metabolic model of Levilactobacillus brevis. It holds 9 reactions and 11 genes.
The model file names no subsystems; reactions are grouped by the subsystem or pathway that their identifiers have in BiGG, VMH, KEGG or MetaCyc, so a group may be only a fragment of its pathway.

1. (R)-Lactate:ferricytochrome-c 2-oxidoreductase (rxn00146_c), EC 1.1.2.4
   2 Cytochrome c3+ + D-Lactate <=> Pyruvate + 2 H+ + 2 Cytochrome c2+  (cytosol)
   Genes: 1580_._133_._peg_._2084 or 1580_._133_._peg_._913

2. Pyruvate:oxygen 2-oxidoreductase (phosphorylating) (rxn00152_c), EC 1.2.3.3
   O2 + Phosphate + Pyruvate + H+ => CO2 + H2O2 + Acetylphosphate  (cytosol)
   Genes: 1580_._133_._peg_._1524

3. diphosphate:acetate phosphotransferase (rxn00230_c), EC 2.7.2.12
   PPi + Acetate <=> Phosphate + Acetylphosphate  (cytosol)
   Genes: 1580_._133_._peg_._1042 or 1580_._133_._peg_._752

4. (R)-Lactate:NAD+ oxidoreductase (rxn00500_c), EC 1.1.1.28
   NAD + D-Lactate <=> NADH + Pyruvate + H+  (cytosol)
   Genes: (1580_._133_._peg_._2084 or 1580_._133_._peg_._913) or (1580_._133_._peg_._2084 or 1580_._133_._peg_._913)

5. (S)-Lactate:ferricytochrome-c 2-oxidoreductase (rxn00145_c), EC 1.1.2.3
   2 Cytochrome c3+ + L-Lactate <=> Pyruvate + 2 H+ + 2 Cytochrome c2+  (cytosol)
   Genes: 1580_._133_._peg_._1480 or 1580_._133_._peg_._416

6. phosphate:oxaloacetate carboxy-lyase (adding phosphate;phosphoenolpyruvate-forming) (rxn00251_c), EC 4.1.1.31
   Phosphate + Oxaloacetate + H+ <=> H2O + CO2 + Phosphoenolpyruvate  (cytosol)
   Genes: 1580_._133_._peg_._266

7. oxaloacetate carboxy-lyase (pyruvate-forming) (rxn00162_c), EC 1.1.1.38, 1.1.1.40, 4.1.1.112
   Oxaloacetate + H+ => CO2 + Pyruvate  (cytosol)
   Genes: 1580_._133_._peg_._1312

8. (S)-malate:NAD+ oxidoreductase (decarboxylating) (rxn00159_c), EC 1.1.1.38, 1.1.1.39
   NAD + L-Malate => NADH + CO2 + Pyruvate  (cytosol)
   Genes: 1580_._133_._peg_._756

9. (S)-lactate acetaldehyde-lyase (formate-forming) (rxn00542_c), EC 4.1.2.36
   L-Lactate <=> Formate + Acetaldehyde  (cytosol)
   Genes: 1580_._133_._peg_._2807

Genes: 1580_._133_._peg_._1524, 1580_._133_._peg_._2084, 1580_._133_._peg_._913, 1580_._133_._peg_._266, 1580_._133_._peg_._1312, 1580_._133_._peg_._1480, 1580_._133_._peg_._416, 1580_._133_._peg_._756, 1580_._133_._peg_._1042, 1580_._133_._peg_._752, 1580_._133_._peg_._2807